One subsystem of Path2Models BMID000000141205, a genome-scale metabolic model of Sulfolobus islandicus (strain L.S.2.15 / Lassen #1): 1 reaction and 14 genes.
The model assigns no subsystems; reactions are grouped by the KEGG pathway of their KEGG reaction, so a group may be only a fragment of its pathway. Arrows are two-way because the pipeline did not curate directions.

- 2,4-Diamino-6-nitrotoluene ⇌ 2,4-Diamino-6-hydroxylaminotoluene in the intracellular. R08034 (EC 1.12.7.2, 1.12.99.6, 1.2.7.1, 1.2.7.4, 1.2.99.2, 2.1.1.245), encoded by LS215_RS01805 [LS215_0368] or LS215_RS01810 [LS215_0369] or LS215_RS01815 [LS215_0370] or LS215_RS01945 [LS215_0395] or LS215_RS01950 [LS215_0396] or LS215_RS01955 [LS215_0397] or LS215_RS01960 [LS215_0398] or LS215_RS13590 [LS215_2725] or LS215_RS13595 [LS215_2726] or LS215_RS13600 [LS215_2727] or porB [LS215_2728] or cutC [LS215_0254] or cutB [LS215_0255] or cutA [LS215_2835] or cutC [LS215_2836] or cutB [LS215_2837].

Genes: LS215_RS01805, LS215_RS01810, LS215_RS01815, LS215_RS01945, LS215_RS01950, LS215_RS01955, LS215_RS01960, LS215_RS13590, LS215_RS13595, LS215_RS13600, porB, cutC, cutB, cutA

Subsystem: Nitrotoluene degradation